One subsystem of Magnetospirillum magneticum AMB-1 (ModelSEED/ProjectNotebooks), a genome-scale metabolic model of Paramagnetospirillum magneticum: 7 reactions and 16 genes.
The model file names no subsystems; reactions are grouped by the subsystem or pathway that their identifiers have in BiGG, VMH, KEGG or MetaCyc, so a group may be only a fragment of its pathway.

reaction | equation | compartment | EC | gene rule | PMID
Nitrous-oxide:(acceptor) oxidoreductase (NO-forming) | 2 H+ + 2 NO + NADH <=> H2O + Nitrous oxide + NAD | cytosol | 1.7.1.14 | peg_2629 and peg_2628 | -
Ferrocytochrome-c:oxygen oxidoreductase | H2O + Cytochrome c3+ + NO <=> 2 H+ + Cytochrome c2+ + Nitrite | cytosol | 1.7.2.1 | peg_1246 or peg_3745 | -
ammonium-hydroxide:NADP+ oxidoreductase | 5 H+ + 3 NADH + Nitrite => 2 H2O + NH3 + 3 NAD | cytosol | 1.6.6.-, 1.7.1.15, 1.7.1.4 | peg_1495 or peg_2697 | -
ammonium-hydroxide:NAD(P)+ oxidoreductase | 3 NADPH + 5 H+ + Nitrite => 3 NADP + 2 H2O + NH3 | cytosol | 1.7.1.4 | peg_1495 or peg_2609 or peg_2608 or peg_2697 or peg_500 or peg_501 | -
Carbonic acid hydro-lyase | H+ + H2CO3 <=> H2O + CO2 | cytosol | 4.2.1.1 | peg_808 or peg_549 or peg_3812 | -
carbamate hydro-lyase | 2 H+ + Carbamate <=> CO2 + NH3 | cytosol | 3.5.1.110, 4.2.1.104 | none (spontaneous) | -
reduced ferredoxin:dinitrogen oxidoreductase (ATP-hydrolysing) | 16 H2O + 16 ATP + N2 + 8 Reducedferredoxin <=> 16 ADP + 16 Phosphate + 8 Oxidizedferredoxin + 6 H+ + H2 + 2 NH3 | cytosol | 1.18.6.1 | peg_1403 and peg_1402 and peg_1401 | -

Subsystem: Nitrogen metabolism